Organism: Saccharomyces cerevisiae S288C
Source: YMDB

Proteins:
Probable 1-acyl-sn-glycerol-3-phosphate acyltransferase (SLC1, YDL052C, P33333); Glycerol-3-phosphate O-acyltransferase 1 (GPT1, YBL011W, P32784); Glycerol-3-phosphate O-acyltransferase 2 (GPT2, YKR067W, P36148); Lysophospholipid acyltransferase (ALE1, YOR175C, Q08548); CDP-diacylglycerol--glycerol-3-phosphate 3-phosphatidyltransferase (PGS1, YCL004W, P25578); Phosphatidate cytidylyltransferase (CDS1, YBR029C, P38221); Cardiolipin synthase (CRD1, YDL142C, Q07560); Lipase 5 (TGL5, YOR081C, Q12043); Lipase 4 (TGL4, YKR089C, P36165); Phosphatidylglycerophosphatase GEP4, mitochondrial (GEP4, YHR100C, P38812); Taz1p (N1NWI7); Cld1p (N1P9W4); Mitochondrial distribution and morphology protein 35 (MDM35, YKL053C-A, O60200); Mitochondrial distribution and morphology protein 10 (MDM10, YAL010C, P18409); Maintenance of mitochondrial morphology protein 1 (MMM1, YLL006W, P41800); Mitochondrial distribution and morphology protein 34 (MDM34, YGL219C, P53083); Phosphatidate cytidylyltransferase, mitochondrial (TAM41, YGR046W, P53230); Protein UPS1, mitochondrial (UPS1, YLR193C, Q05776); Lysophosphatidic acid:oleoyl-CoA acyltransferase 1 (LOA1, YPR139C, Q06508); Mitochondrial distribution and morphology protein 12 (MDM12, YOL009C, Q92328)

Metabolites:
Coenzyme A; Glycerol 3-phosphate; Pyrophosphate; LPA(16:0/0:0); Cytidine triphosphate; Palmityl-CoA; Dihydroxyacetone phosphate; Cytidine monophosphate; NADPH; NADP; hexadec-2-enoyl-CoA; palmitoyl-CoA; hydron; water; phosphate; PA(16:0/16:1(9Z)); CL(14:1(9Z)/14:1(11Z)/16:0/26:0); 1-MLCL(0:0/16:0/16:0/16:0); 2-MLCL(16:0/16:0/16:0/0:0); CDP-DG(14:1(9Z)/14:1(11Z)); CDP-DG(16:0/26:0); PA(14:1(9Z)/14:1(11Z)); PGP(16:0/16:0); PG(16:0/16:0); Glycerone phosphate

Reactions of these enzymes among the pathway's metabolites:
1. PA(14:1(9Z)/14:1(11Z)) + Hydrogen Ion + Cytidine triphosphate => Pyrophosphate + CDP-DG(14:1(9Z)/14:1(11Z)); enzyme: Phosphatidate cytidylyltransferase (CDS1), Phosphatidate cytidylyltransferase, mitochondrial (TAM41)
2. CDP-DG(14:1(9Z)/14:1(11Z)) + Glycerol 3-phosphate => PGP(16:0/16:0) + Hydrogen Ion + Cytidine monophosphate; enzyme: CDP-diacylglycerol--glycerol-3-phosphate 3-phosphatidyltransferase (PGS1)
3. PGP(16:0/16:0) + water => phosphate + PG(16:0/16:0); enzyme: Phosphatidylglycerophosphatase GEP4, mitochondrial (GEP4)
4. PG(16:0/16:0) + CDP-DG(16:0/26:0) => Cytidine monophosphate + Hydrogen Ion + CL(14:1(9Z)/14:1(11Z)/16:0/26:0); enzyme: Cardiolipin synthase (CRD1)
5. CL(14:1(9Z)/14:1(11Z)/16:0/26:0) => 1-MLCL(0:0/16:0/16:0/16:0); enzyme: Cld1p (N1P9W4)
6. 2-MLCL(16:0/16:0/16:0/0:0) => CL(14:1(9Z)/14:1(11Z)/16:0/26:0); enzyme: Taz1p (N1NWI7)

Pathway: Cardiolipin Biosynthesis CL(14:1(9Z)/14:1(11Z)/16:0/26:0) (PW010422)